TBE6-bin-03 (celawson87/reverseEcology): Peptidoglycan biosynthesis
Organism: an organism or community that the file does not name
7 reactions and 6 genes.
The model file names no subsystems; reactions are grouped by the subsystem or pathway that their identifiers have in BiGG, VMH, KEGG or MetaCyc, so a group may be only a fragment of its pathway.

reaction | equation | compartment | EC | gene rule | PMID
rxn02009_c: UDP N acetylmuramoyl L alanyl D glutamate L lysine gamma ligase ADP forming | ATP + L-Lysine + UDP-N-acetylmuramoyl-L-alanyl-D-glutamate <-> ADP + Phosphate + H+ + UDP-N-acetylmuramoyl-L-alanyl-D-glutamyl-L-lysine | cytosol | 6.3.2.7 | TBE6-bin-03_CDS_1166 | -
rxn03901_c: Undecaprenyl-diphosphate phosphohydrolase | H2O + Bactoprenyl diphosphate -> Phosphate + 2 H+ + Undecaprenylphosphate | cytosol | 3.6.1.27 | TBE6-bin-03_CDS_1812 | -
rxn03903_c: UDPMurAcoyl L Ala D gamma Glu L Lys D Ala D Ala undecaprenyl phosphate phospho N acetylmuramoyl pentapeptide transferase | Undecaprenylphosphate + UDPMurAc(oyl-L-Ala-D-gamma-Glu-L-Lys-D-Ala-D-Ala) <-> UMP + MurAc(oyl-L-Ala-D-gamma-Glu-L-Lys-D-Ala-D-Ala)-diphospho- undecaprenol | cytosol | 2.7.8.13 | TBE6-bin-03_CDS_1402 | -
rxn03904_c: UDP N acetylmuramoyl L alanyl gamma D glutamyl meso 2 6 diaminopimeloyl D alanyl D alanine undecaprenyl phosphate phospho N acetylmuramoyl pentapeptide transferase | Undecaprenylphosphate + UDP-N-acetylmuramoyl-L-alanyl-D-glutamyl-6-carboxy-L-lysyl-D-alanyl- D-alanine <-> UMP + Undecaprenyl-diphospho-N-acetylmuramoyl-L-alanyl-D-glutamyl-meso-2-6-diaminopimeloyl-D-alanyl-D-alanine | cytosol | 2.7.8.13 | TBE6-bin-03_CDS_1402 | -
rxn03408_c: UDP N acetyl D glucosamine undecaprenyl diphospho N acetylmuramoyl L alanyl gamma D glutamyl meso 2 6 diaminopimeloyl D alanyl D alanine 4 beta N acetylglucosaminlytransferase | UDP-N-acetylglucosamine + Undecaprenyl-diphospho-N-acetylmuramoyl-L-alanyl-D-glutamyl-meso-2-6-diaminopimeloyl-D-alanyl-D-alanine <-> UDP + Undecaprenyl-diphospho-N-acetylmuramoyl--N-acetylglucosamine-L-ala-D-glu-meso-2-6-diaminopimeloyl-D-ala-D-ala | cytosol | 2.4.1.227 | TBE6-bin-03_CDS_1890 | -
rxn03933_c: UDP N acetyl D glucosamine N acetyl alpha D muramyloyl L Ala gamma D Glu L Lys D Ala D Ala diphosphoundecaprenol 4 beta N acetylglucosaminlytransferase | UDP-N-acetylglucosamine + MurAc(oyl-L-Ala-D-gamma-Glu-L-Lys-D-Ala-D-Ala)-diphospho- undecaprenol <-> UDP + Undecaprenyl-diphospho-N-acetylmuramoyl-(N-acetylglucosamine)-L-alanyl-gamma-D-glutamyl-L-lysyl-D-alanyl-D-alanine | cytosol | 2.4.1.227 | TBE6-bin-03_CDS_1890 | -
rxn03407_c: Undecaprenyl diphospho N acetylmuramoyl N acetylglucosamine L alanyl gamma D glutamyl L lysyl D alanyl D alanine ammonia ligase ADP forming | ATP + NH3 + Undecaprenyl-diphospho-N-acetylmuramoyl-(N-acetylglucosamine)-L-alanyl-gamma-D-glutamyl-L-lysyl-D-alanyl-D-alanine -> ADP + Phosphate + H+ + Undecaprenyl-diphospho-N-acetylmuramoyl-(N-acetylglucosamine)-L-alanyl-D-isoglutaminyl-L-lysyl-D-alanyl-D-alanine | cytosol | 6.3.5.- | TBE6-bin-03_CDS_1412 or TBE6-bin-03_CDS_2107 | -